Pathway: Sulfur relay system - Enterobacter roggenkampii 35734
KEGG pathway ecls04122
Organism: Enterobacter roggenkampii 35734 (Prokaryotes > Bacteria > Enterobacteria > Enterobacter)
Genes are placed on KEGG's reference pathway by orthology. The organism may not use every step.
Only part of this genome's gene assignments is listed here.
Class: Genetic Information Processing > Folding, sorting and degradation

## Interactions and regulation (reference wiring, genes placed by orthology)
  moaD activates moaE.
  LI67_022260 [tusB] activates LI67_022265 [tusC].
  LI67_022270 [tusD] activates LI67_022265 [tusC].

## Genes
  mnmA (LI67_009850): tRNA-uridine 2-sulfurtransferase [K00566; EC 2.8.1.13]
  sseA (LI67_017910): 3-mercaptopyruvate sulfurtransferase [K01011; EC 2.8.1.1, 2.8.1.2]
  LI67_005870: tRNA s(4)U8 sulfurtransferase [K03151; EC 2.8.1.4]
  moaE (LI67_007600): molybdopterin synthase catalytic subunit [K03635; EC 2.8.1.12]
  moaD (LI67_007595): sulfur-carrier protein [K03636]
  moaC (LI67_007590): cyclic pyranopterin monophosphate synthase [K03637; EC 4.6.1.17]
  moaA (LI67_007580): GTP 3',8-cyclase [K03639; EC 4.1.99.22]
  mogA (LI67_004335): molybdopterin adenylyltransferase [K03831; EC 2.7.7.75]
  LI67_022270: sulfur relay protein TusD [K07235; EC 2.8.1.-]
  LI67_022265: sulfur relay protein TusC [K07236]
  LI67_022260: sulfur relay protein TusB [K07237]
